Histidine metabolism in an organism or community that the file does not name
Subsystem of S58_minglc_871_04-11-2021 (andreas-wagner-uzh/community-assembly-2022), a genome-scale metabolic model of an organism or community that the file does not name. It holds 5 reactions.
The model file names no subsystems; reactions are grouped by the subsystem or pathway that their identifiers have in BiGG, VMH, KEGG or MetaCyc, so a group may be only a fragment of its pathway.

1. 4,5-Dihydro-4-oxo-5-imidazolepropanoate hydro-lyase (R02914)
   H2O + Urocanate -> 4-Imidazolone-5-propanoate  (cytosol)

2. N(pai)-Methyl-L-histidine:beta-alanine ligase (AMP-forming) (R03286)
   ATP + ala-B + 1-Methylhistidine -> PPi + AMP + Anserine  (cytosol)

3. 1H-Imidazole-4-ethanamine:oxygen oxidoreductase (deaminating) (R02150)
   H2O + O2 + Histamine -> NH3 + H2O2 + Imidazole acetaldehyde  (cytosol)

4. L-Histidinal:NAD+ oxidoreductase (R01163)
   H2O + NAD + L-Histidinal -> NADH + H+ + L-Histidine  (cytosol)

5. L-Histidine:beta-alanine ligase (AMP-forming) (R01164)
   ATP + ala-B + L-Histidine -> PPi + AMP + Carnosine  (cytosol)